Purine synthesis in Helicobacter pylori BM013A
Subsystem of AGORA2 Helicobacter pylori BM013A, a genome-scale metabolic model of Helicobacter pylori BM013A, version 2.01. It holds 11 reactions and 2 genes.
Reactions are grouped by the subsystem they have in other AGORA2 strains.

1. adenylsuccinate lyase (ADSL1r), EC 4.3.2.2
   N6-(1,2-Dicarboxyethyl)-AMP <=> AMP + Fumarate  (cytoplasm)
   Genes: Helicobacter_pylori_BM013A__.RAST.CDS.1041

2. adenylosuccinate lyase (ADSL2r), EC 4.3.2.2
   (S)-2-[5-Amino-1-(5-phospho-D-ribosyl)imidazole-4-carboxamido]succinate <=> 5-Amino-1-(5-Phospho-D-ribosyl)imidazole-4-carboxamide + Fumarate  (cytoplasm)
   Genes: Helicobacter_pylori_BM013A__.RAST.CDS.1041

3. Phosphoribosylaminoimidazolecarboxamide Formyltransferase (AICART), EC 2.1.2.3
   10-Formyltetrahydrofolate + 5-Amino-1-(5-Phospho-D-ribosyl)imidazole-4-carboxamide <=> 5-Formamido-1-(5-phospho-D-ribosyl)imidazole-4-carboxamide + 5,6,7,8-Tetrahydrofolate  (cytoplasm)

4. IMP Cyclohydrolase (IMPC), EC 2.1.2.3, 3.5.4.10
   H2O + IMP <=> 5-Formamido-1-(5-phospho-D-ribosyl)imidazole-4-carboxamide  (cytoplasm)

5. Glutamine Phosphoribosyldiphosphate Amidotransferase (GLUPRT), EC 2.4.2.14
   L-glutamine + H2O + 5-Phospho-alpha-D-ribose 1-diphosphate => L-glutamate + Diphosphate + 5-Phospho-beta-D-ribosylamine  (cytoplasm)

6. phosphoribosylglycinamide synthetase (PRAGS), EC 6.3.4.13
   ATP + Glycine + 5-Phospho-beta-D-ribosylamine => ADP + N1-(5-Phospho-D-ribosyl)glycinamide + H+ + phosphate  (cytoplasm)
   Genes: Helicobacter_pylori_BM013A__.RAST.CDS.1155

7. phosphoribosylglycinamide formyltransferase, irreversible (GARFTi), EC 2.1.2.2
   10-Formyltetrahydrofolate + N1-(5-Phospho-D-ribosyl)glycinamide => N2-Formyl-N1-(5-phospho-D-ribosyl)glycinamide + H+ + 5,6,7,8-Tetrahydrofolate  (cytoplasm)

8. Phosphoribosylformylglycinamidine Synthase (PRFGS), EC 6.3.5.3
   ATP + N2-Formyl-N1-(5-phospho-D-ribosyl)glycinamide + L-glutamine + H2O => ADP + 2-(Formamido)-N1-(5-phospho-D-ribosyl)acetamidine + L-glutamate + H+ + phosphate  (cytoplasm)

9. phosphoribosylaminoimidazole synthase (PRAIS), EC 6.3.3.1
   ATP + 2-(Formamido)-N1-(5-phospho-D-ribosyl)acetamidine => ADP + 5-amino-1-(5-phospho-D-ribosyl)imidazole + 2 H+ + phosphate  (cytoplasm)

10. Phosphoribosylaminoimidazole carboxylase (AIRC4), EC 4.1.1.21
   5-amino-1-(5-phospho-D-ribosyl)imidazole + ATP + Bicarbonate => 5-amino-1-(5-phospho-D-ribosyl)imidazole-4-carboxylate + ADP + H+ + phosphate  (cytoplasm)

11. phosphoribosylaminoimidazolesuccinocarboxamide synthase (PRASCSi), EC 6.3.2.6
   5-amino-1-(5-phospho-D-ribosyl)imidazole-4-carboxylate + L-aspartate + ATP => (S)-2-[5-Amino-1-(5-phospho-D-ribosyl)imidazole-4-carboxamido]succinate + ADP + H+ + phosphate  (cytoplasm)

Genes: Helicobacter_pylori_BM013A__.RAST.CDS.1041, Helicobacter_pylori_BM013A__.RAST.CDS.1155